Propanoate metabolism in Bacillus atrophaeus 1942
Subsystem of AGORA2 Bacillus atrophaeus 1942, a genome-scale metabolic model of Bacillus atrophaeus 1942, version 2.01. It holds 15 reactions and 33 genes.

1. 2-Hydroxybutyrate:NAD+ Oxidoreductase, EC 1.1.1.27
   2-Hydroxybutyrate + NAD+ <-> 2-Oxobutanoate + H+ + NADH  (cytosol)
   Genes: WP_003328025.1 or BATR1942_RS19470

2. Acetoacetyl Coenzyme A:Acetate Coa-Transferase, EC 6.2.1.16
   Acetoacetate + ATP + CoA -> Acetoacetyl-CoA + AMP + Diphosphate  (cytosol)
   Genes: (BATR1942_RS06920 or BATR1942_RS20080 or BATR1942_RS11440 or WP_003325178.1 or BATR1942_RS07070 or BATR1942_RS07080 or BATR1942_RS02710 or WP_003327720.1 or BATR1942_RS18925) and unknown gene

3. ATP:branched-chain-fatty-acid 1-phosphotransferase
   ATP + H+ + Isobutyrate, 2-Methylpropanoate <-> 2-Methylpropanoyl phosphate + ADP  (cytosol)
   Genes: WP_003325186.1 or WP_003328885.1 or AAHT65_RS09070

4. methylmalonyl-CoA epimerase, EC 5.1.99.1
   (R)-methylmalonyl-CoA(5-) <-> (S)-methylmalonyl-CoA(5-)  (cytosol)
   Genes: WP_003326273.1 or BATR1942_RS09720 or WP_003325516.1

5. (S)-Methylmalonyl-CoA hydrolase
   H2O + (S)-methylmalonyl-CoA(5-) <-> Methylmalonate + CoA + H+  (cytosol)
   Genes: BATR1942_RS04065

6. S 2 Methyl 3 oxopropanoyl CoA pyruvate carboxyltransferase
   (S)-methylmalonyl-CoA(5-) + Pyruvate <-> Oxaloacetate + Propanoyl-CoA  (cytosol)
   Genes: WP_003329023.1 or BATR1942_RS05340

7. Malonyl CoA pyruvate carboxytransferase
   Malonyl-CoA + Pyruvate <-> Acetyl-CoA + Oxaloacetate  (cytosol)
   Genes: WP_003329023.1 or BATR1942_RS05340

8. 2-Methylcitrate Synthase, EC 2.3.3.5
   H2O + Oxaloacetate + Propanoyl-CoA -> 2-methylcitrate(3-) + CoA + H+  (cytosol)
   Genes: BATR1942_RS09820

9. 2-methylcitrate dehydratase, EC 4.2.1.79
   2-methylcitrate(3-) -> (Z)-but-2-ene-1,2,3-tricarboxylate + H2O  (cytosol)
   Genes: BATR1942_RS09815 or WP_003325495.1

10. 2-Methylisocitrate Dehydratase, EC 4.2.1.99
   (Z)-but-2-ene-1,2,3-tricarboxylate + H2O <-> (2S,3R)-3-hydroxybutane-1,2,3-tricarboxylate  (cytosol)
   Genes: BATR1942_RS06790

11. methylisocitrate lyase, EC 4.1.3.30
   (2S,3R)-3-hydroxybutane-1,2,3-tricarboxylate <-> Pyruvate + Succinate  (cytosol)
   Genes: WP_003325496.1 or BATR1942_RS09810

12. Phosphate acetyltransferase, EC 2.3.1.8
   phosphate + Propanoyl-CoA -> CoA + Propanoyl phosphate  (cytosol)
   Genes: BATR1942_RS16100 or pta

13. Propionate kinase, EC 2.7.2.1
   ADP + Propanoyl phosphate <-> ATP + Propionate  (cytosol)
   Genes: BATR1942_RS11855 or AAHT65_RS00305

14. Acetate Coenzyme A Ligase (ADP-Forming), EC 6.2.1.13
   ATP + CoA + Propionate -> ADP + phosphate + Propanoyl-CoA  (cytosol)
   Genes: BATR1942_RS12025 and unknown gene

15. 3-Oxopropanoate:NADP+ oxidoreductase (decarboxylating, CoA-acetylating)
   CoA + 3-oxopropanoate + NADP+ <-> H+ + Malonyl-CoA + NADPH  (cytosol)
   Genes: WP_003328886.1 or BATR1942_RS05975